Xylene degradation in Helicobacter pylori (strain B38)
Subsystem of Path2Models BMID000000140862, a genome-scale metabolic model of Helicobacter pylori (strain B38). It holds 2 reactions and 1 gene.
The model assigns no subsystems; reactions are grouped by the KEGG pathway of their KEGG reaction, so a group may be only a fragment of its pathway. Arrows are two-way because the pipeline did not curate directions.

1. 2-Hydroxy-5-methyl-cis,cis-muconate 2-Oxo-5-methyl-cis-muconate isomerase (MNXR30526_i), EC 5.3.2.-
   2-Hydroxy-5-methyl-cis,cis-muconate <-> 5-methyl-2-oxo-3-hexene-1,6-dioate  (intracellular)
   Genes: HELPY_0908

2. acetaldehyde:NAD+ oxidoreductase (CoA-acetylating) (MNXR353_i), EC 1.2.1.10
   H(+) + NADH(2-) + acetyl-CoA(4-) <-> CoA + acetaldehyde + NAD(+)  (intracellular)